Pathway: Selenocompound metabolism - Sphingopyxis sp. USTB-05
KEGG pathway spus00450
Organism: Sphingopyxis sp. USTB-05 (Prokaryotes > Bacteria > Alphaproteobacteria > Sphingopyxis)
Projected from a reference pathway through KEGG orthologs, so not all of it need apply to this organism.
Only part of this genome's gene assignments is listed here.
Class: Metabolism > Metabolism of other amino acids

Reactions:
* Selenate => Adenylyl selenate. ATP + Selenate <=> Diphosphate + Adenylyl selenate (R04929, EC 2.7.7.4). Catalysed by bifunctional enzyme CysN/CysC: cysN (KEC45_07640); sulfate adenylyltransferase subunit 2: cysD (KEC45_07635).
* L-Selenocystathionine => Selenohomocysteine. L-Selenocystathionine + H2O <=> Selenohomocysteine + Ammonia + Pyruvate (R04941, EC 4.4.1.13). Catalysed by cysteine-S-conjugate beta-lyase: metC (KEC45_06870), metC (KEC45_17115).
* Selenohomocysteine => L-Selenomethionine. Selenohomocysteine + 5-Methyltetrahydropteroyltri-L-glutamate <=> L-Selenomethionine + Tetrahydropteroyltri-L-glutamate (R09365, EC 2.1.1.13, 2.1.1.14). Catalysed by 5-methyltetrahydrofolate--homocysteine methyltransferase: KEC45_01210, metH (KEC45_01220); 5-methyltetrahydropteroyltriglutamate--homocysteine methyltransferase: KEC45_04990, metE (KEC45_16605).
* L-Selenomethionine => Methaneselenol. L-Selenomethionine + H2O <=> Methaneselenol + Ammonia + 2-Oxobutanoate (R04770, EC 4.4.1.11). Catalysed by methionine-gamma-lyase: KEC45_02900.
* L-Selenomethionine => Selenomethionyl-tRNA(Met). ATP + L-Selenomethionine + tRNA(Met) <=> AMP + Diphosphate + Selenomethionyl-tRNA(Met) (R04773, EC 6.1.1.10). Catalysed by methionyl-tRNA synthetase: metG (KEC45_08510).
